Biosynthesis of secondary metabolites - Azospirillum brasilense Az39 (part 1 of 3)
KEGG pathway abq01110
Organism: Azospirillum brasilense Az39 (Prokaryotes > Bacteria > Alphaproteobacteria > Azospirillum)
Genes are placed on KEGG's reference pathway by orthology. The organism may not use every step.
Class: Pathway map

Valine/isoleucine biosynthesis, pyruvate => valine / 2-oxobutanoate => isoleucine (module M00019, complete in this genome)
1) Pyruvate <=> (S)-2-Acetolactate. (S)-2-Acetolactate + CO2 <=> 2 Pyruvate (R00226, EC 2.2.1.6). Catalysed by acetolactate synthase I/II/III large subunit: ABAZ39_09000, ABAZ39_23725, ABAZ39_32795; acetolactate synthase I/III small subunit: ABAZ39_08995.
2) (S)-2-Acetolactate <=> 3-Hydroxy-3-methyl-2-oxobutanoic acid (R05071, EC 1.1.1.86). Catalysed by ketol-acid reductoisomerase: ABAZ39_08990.
3) 3-Hydroxy-3-methyl-2-oxobutanoic acid <=> (R)-2,3-Dihydroxy-3-methylbutanoate. (R)-2,3-Dihydroxy-3-methylbutanoate + NADP+ <=> 3-Hydroxy-3-methyl-2-oxobutanoic acid + NADPH + H+ (R04440, EC 1.1.1.86). Catalysed by ketol-acid reductoisomerase: ABAZ39_08990.
- Alternative to steps 2-3: (S)-2-Acetolactate => (R)-2,3-Dihydroxy-3-methylbutanoate. (R)-2,3-Dihydroxy-3-methylbutanoate + NADP+ <=> (S)-2-Acetolactate + NADPH + H+ (R04439, EC 1.1.1.86). Catalysed by ketol-acid reductoisomerase: ABAZ39_08990.
4) (R)-2,3-Dihydroxy-3-methylbutanoate <=> 3-Methyl-2-oxobutanoic acid. (R)-2,3-Dihydroxy-3-methylbutanoate <=> 3-Methyl-2-oxobutanoic acid + H2O (R04441, EC 4.2.1.9). Catalysed by dihydroxy-acid dehydratase: ABAZ39_16905.
5) 3-Methyl-2-oxobutanoic acid <=> L-Valine. L-Valine + 2-Oxoglutarate <=> 3-Methyl-2-oxobutanoic acid + L-Glutamate (R01214, EC 2.6.1.42). Catalysed by branched-chain amino acid aminotransferase: ABAZ39_12090, ABAZ39_19745, ABAZ39_26885.
6) New starting compound: 2-Oxobutanoate <=> (S)-2-Aceto-2-hydroxybutanoate. Pyruvate + 2-Oxobutanoate <=> (S)-2-Aceto-2-hydroxybutanoate + CO2 (R08648, EC 2.2.1.6). Catalysed by acetolactate synthase I/II/III large subunit: ABAZ39_09000, ABAZ39_23725, ABAZ39_32795; acetolactate synthase I/III small subunit: ABAZ39_08995.
7) (S)-2-Aceto-2-hydroxybutanoate <=> (R)-3-Hydroxy-3-methyl-2-oxopentanoate (R05069, EC 1.1.1.86). Catalysed by ketol-acid reductoisomerase: ABAZ39_08990.
8) (R)-3-Hydroxy-3-methyl-2-oxopentanoate <=> (R)-2,3-Dihydroxy-3-methylpentanoate. (R)-2,3-Dihydroxy-3-methylpentanoate + NADP+ <=> (R)-3-Hydroxy-3-methyl-2-oxopentanoate + NADPH + H+ (R05068, EC 1.1.1.86). Catalysed by ketol-acid reductoisomerase: ABAZ39_08990.
9) (R)-2,3-Dihydroxy-3-methylpentanoate <=> (S)-3-Methyl-2-oxopentanoic acid. (R)-2,3-Dihydroxy-3-methylpentanoate <=> (S)-3-Methyl-2-oxopentanoic acid + H2O (R05070, EC 4.2.1.9). Catalysed by dihydroxy-acid dehydratase: ABAZ39_16905.
10) (S)-3-Methyl-2-oxopentanoic acid <=> L-Isoleucine. L-Isoleucine + 2-Oxoglutarate <=> (S)-3-Methyl-2-oxopentanoic acid + L-Glutamate (R02199, EC 2.6.1.42). Catalysed by branched-chain amino acid aminotransferase: ABAZ39_12090, ABAZ39_19745, ABAZ39_26885.

Histidine biosynthesis, PRPP => histidine (module M00026, complete in this genome)
1) 5-Phospho-alpha-D-ribose 1-diphosphate <=> 1-(5-Phospho-D-ribosyl)-ATP. 1-(5-Phospho-D-ribosyl)-ATP + Diphosphate <=> ATP + 5-Phospho-alpha-D-ribose 1-diphosphate (R01071, EC 2.4.2.17). Catalysed by ATP phosphoribosyltransferase: hisG (ABAZ39_20585); ATP phosphoribosyltransferase regulatory subunit: ABAZ39_04425.
2) 1-(5-Phospho-D-ribosyl)-ATP <=> Phosphoribosyl-AMP. 1-(5-Phospho-D-ribosyl)-ATP + H2O <=> Phosphoribosyl-AMP + Diphosphate (R04035, EC 3.6.1.31). Catalysed by phosphoribosyl-ATP pyrophosphohydrolase: ABAZ39_14175.
3) Phosphoribosyl-AMP <=> 5-(5-Phospho-D-ribosylaminoformimino)-1-(5-phosphoribosyl)-imidazole-4-carboxamide. Phosphoribosyl-AMP + H2O <=> 5-(5-Phospho-D-ribosylaminoformimino)-1-(5-phosphoribosyl)-imidazole-4-carboxamide (R04037, EC 3.5.4.19). Catalysed by phosphoribosyl-AMP cyclohydrolase: ABAZ39_06540.
4) 5-(5-Phospho-D-ribosylaminoformimino)-1-(5-phosphoribosyl)-imidazole-4-carboxamide <=> N-(5'-Phospho-D-1'-ribulosylformimino)-5-amino-1-(5''-phospho-D-ribosyl)-4-imidazolecarboxamide (R04640, EC 5.3.1.16). Catalysed by phosphoribosylformimino-5-aminoimidazole carboxamide ribotide isomerase: ABAZ39_14185, ABAZ39_25490.
5) N-(5'-Phospho-D-1'-ribulosylformimino)-5-amino-1-(5''-phospho-D-ribosyl)-4-imidazolecarboxamide <=> D-erythro-1-(Imidazol-4-yl)glycerol 3-phosphate. N-(5'-Phospho-D-1'-ribulosylformimino)-5-amino-1-(5''-phospho-D-ribosyl)-4-imidazolecarboxamide + L-Glutamine <=> D-erythro-1-(Imidazol-4-yl)glycerol 3-phosphate + 1-(5'-Phosphoribosyl)-5-amino-4-imidazolecarboxamide + L-Glutamate (R04558, EC 4.3.2.10). Catalysed by imidazole glycerol-phosphate synthase subunit HisF: ABAZ39_14180; imidazole glycerol-phosphate synthase subunit HisH: ABAZ39_14195.
6) D-erythro-1-(Imidazol-4-yl)glycerol 3-phosphate <=> 3-(Imidazol-4-yl)-2-oxopropyl phosphate. D-erythro-1-(Imidazol-4-yl)glycerol 3-phosphate <=> 3-(Imidazol-4-yl)-2-oxopropyl phosphate + H2O (R03457, EC 4.2.1.19). Catalysed by imidazoleglycerol-phosphate dehydratase: ABAZ39_14200.
7) 3-(Imidazol-4-yl)-2-oxopropyl phosphate <=> L-Histidinol phosphate. L-Histidinol phosphate + 2-Oxoglutarate <=> 3-(Imidazol-4-yl)-2-oxopropyl phosphate + L-Glutamate (R03243, EC 2.6.1.9). Catalysed by histidinol-phosphate aminotransferase: ABAZ39_06570, ABAZ39_19140.
8) L-Histidinol phosphate <=> L-Histidinol. L-Histidinol phosphate + H2O <=> L-Histidinol + Orthophosphate (R03013, EC 3.1.3.15). Catalysed by histidinol-phosphatase: ABAZ39_01950, ABAZ39_28775.
9) L-Histidinol <=> L-Histidinal. L-Histidinol + NAD+ <=> L-Histidinal + NADH + H+ (R03012, EC 1.1.1.23). Catalysed by histidinol dehydrogenase: ABAZ39_20580.
10) L-Histidinal <=> L-Histidine. L-Histidinal + H2O + NAD+ <=> L-Histidine + NADH + H+ (R01163, EC 1.1.1.23). Catalysed by histidinol dehydrogenase: ABAZ39_20580.

Shikimate pathway, phosphoenolpyruvate + erythrose-4P => chorismate (module M00022, complete in this genome)
1) Phosphoenolpyruvate + D-Erythrose 4-phosphate <=> 2-Dehydro-3-deoxy-D-arabino-heptonate 7-phosphate. Phosphoenolpyruvate + D-Erythrose 4-phosphate + H2O <=> 2-Dehydro-3-deoxy-D-arabino-heptonate 7-phosphate + Orthophosphate (R01826, EC 2.5.1.54). Catalysed by 3-deoxy-7-phosphoheptulonate synthase: ABAZ39_05605.
2) 2-Dehydro-3-deoxy-D-arabino-heptonate 7-phosphate <=> 3-Dehydroquinate. 2-Dehydro-3-deoxy-D-arabino-heptonate 7-phosphate <=> 3-Dehydroquinate + Orthophosphate (R03083, EC 4.2.3.4). Catalysed by 3-dehydroquinate synthase: ABAZ39_01325.
3) 3-Dehydroquinate <=> 3-Dehydroshikimate. 3-Dehydroquinate <=> 3-Dehydroshikimate + H2O (R03084, EC 4.2.1.10). Catalysed by 3-dehydroquinate dehydratase II: ABAZ39_03115.
4) 3-Dehydroshikimate <=> Shikimate. Shikimate + NADP+ <=> 3-Dehydroshikimate + NADPH + H+ (R02413, EC 1.1.1.25). Catalysed by shikimate dehydrogenase: ABAZ39_14110.
5) Shikimate <=> Shikimate 3-phosphate. ATP + Shikimate <=> ADP + Shikimate 3-phosphate (R02412, EC 2.7.1.71). Catalysed by shikimate kinase: ABAZ39_01330.
6) Shikimate 3-phosphate <=> 5-O-(1-Carboxyvinyl)-3-phosphoshikimate. Phosphoenolpyruvate + Shikimate 3-phosphate <=> Orthophosphate + 5-O-(1-Carboxyvinyl)-3-phosphoshikimate (R03460, EC 2.5.1.19). Catalysed by 3-phosphoshikimate 1-carboxyvinyltransferase: ABAZ39_01190.
7) 5-O-(1-Carboxyvinyl)-3-phosphoshikimate <=> Chorismate. 5-O-(1-Carboxyvinyl)-3-phosphoshikimate <=> Chorismate + Orthophosphate (R01714, EC 4.2.3.5). Catalysed by chorismate synthase: ABAZ39_04370.

Tryptophan biosynthesis, chorismate => tryptophan (module M00023, complete in this genome)
1) Chorismate <=> Anthranilate. Chorismate + Ammonia <=> Anthranilate + Pyruvate + H2O (R00985, EC 4.1.3.27). Catalysed by anthranilate synthase component I: ABAZ39_08070; anthranilate synthase component II: ABAZ39_08095; anthranilate synthase: ABAZ39_09145. Alternatively: Chorismate + L-Glutamine <=> Anthranilate + Pyruvate + L-Glutamate (R00986, EC 4.1.3.27). Catalysed by anthranilate synthase component I: ABAZ39_08070; anthranilate synthase component II: ABAZ39_08095; anthranilate synthase: ABAZ39_09145.
2) Anthranilate <=> N-(5-Phospho-D-ribosyl)anthranilate. N-(5-Phospho-D-ribosyl)anthranilate + Diphosphate <=> Anthranilate + 5-Phospho-alpha-D-ribose 1-diphosphate (R01073, EC 2.4.2.18). Catalysed by anthranilate phosphoribosyltransferase: ABAZ39_08100.
3) N-(5-Phospho-D-ribosyl)anthranilate <=> 1-(2-Carboxyphenylamino)-1-deoxy-D-ribulose 5-phosphate (R03509, EC 5.3.1.24). Catalysed by phosphoribosylanthranilate isomerase: ABAZ39_01245.
4) 1-(2-Carboxyphenylamino)-1-deoxy-D-ribulose 5-phosphate <=> Indoleglycerol phosphate. 1-(2-Carboxyphenylamino)-1-deoxy-D-ribulose 5-phosphate <=> Indoleglycerol phosphate + CO2 + H2O (R03508, EC 4.1.1.48). Catalysed by indole-3-glycerol phosphate synthase: ABAZ39_08105.
5) Indoleglycerol phosphate <=> L-Tryptophan. L-Serine + Indoleglycerol phosphate <=> L-Tryptophan + D-Glyceraldehyde 3-phosphate + H2O (R02722, EC 4.2.1.20). Catalysed by tryptophan synthase alpha chain: trpA (ABAZ39_00745); tryptophan synthase beta chain: ABAZ39_00740.

Glyoxylate cycle (module M00012, complete in this genome)
1) Acetyl-CoA + Oxaloacetate <=> Citrate. Citrate + CoA <=> Acetyl-CoA + H2O + Oxaloacetate (R00351, EC 2.3.3.1, 2.3.3.5). Catalysed by citrate synthase: gltA (ABAZ39_08140), gltA (ABAZ39_24420); 2-methylcitrate synthase: ABAZ39_16245.
2) Citrate <=> cis-Aconitate. Citrate <=> cis-Aconitate + H2O (R01325, EC 4.2.1.3). Catalysed by aconitate hydratase: ABAZ39_01095; aconitate hydratase 2 / 2-methylisocitrate dehydratase: ABAZ39_22880.
3) cis-Aconitate <=> Isocitrate. Isocitrate <=> cis-Aconitate + H2O (R01900, EC 4.2.1.3). Catalysed by aconitate hydratase: ABAZ39_01095; aconitate hydratase 2 / 2-methylisocitrate dehydratase: ABAZ39_22880.
4) Isocitrate <=> Glyoxylate. Isocitrate <=> Succinate + Glyoxylate (R00479, EC 4.1.3.1). Catalysed by isocitrate/methylisocitrate lyase: ABAZ39_13455.
5) Acetyl-CoA + Glyoxylate <=> (S)-Malate. (S)-Malate + CoA <=> Acetyl-CoA + H2O + Glyoxylate (R00472, EC 2.3.3.9). Catalysed by malate synthase: ABAZ39_01350, ABAZ39_10150.
6) (S)-Malate <=> Oxaloacetate. (S)-Malate + NAD+ <=> Oxaloacetate + NADH + H+ (R00342, EC 1.1.1.37). Catalysed by malate dehydrogenase: ABAZ39_12205.

Threonine biosynthesis, aspartate => homoserine => threonine (module M00018, complete in this genome)
1) L-Aspartate <=> 4-Phospho-L-aspartate. ATP + L-Aspartate <=> ADP + 4-Phospho-L-aspartate (R00480, EC 2.7.2.4). Catalysed by aspartate kinase: ABAZ39_15505.
2) 4-Phospho-L-aspartate <=> L-Aspartate 4-semialdehyde. L-Aspartate 4-semialdehyde + Orthophosphate + NADP+ <=> 4-Phospho-L-aspartate + NADPH + H+ (R02291, EC 1.2.1.11). Catalysed by aspartate-semialdehyde dehydrogenase: ABAZ39_12125, ABAZ39_17190.
3) L-Aspartate 4-semialdehyde <=> L-Homoserine. L-Homoserine + NAD+ <=> L-Aspartate 4-semialdehyde + NADH + H+ (R01773, EC 1.1.1.3). Catalysed by homoserine dehydrogenase: ABAZ39_07725. Alternatively: L-Homoserine + NADP+ <=> L-Aspartate 4-semialdehyde + NADPH + H+ (R01775, EC 1.1.1.3). Catalysed by homoserine dehydrogenase: ABAZ39_07725.
4) L-Homoserine <=> O-Phospho-L-homoserine. ATP + L-Homoserine <=> ADP + O-Phospho-L-homoserine (R01771, EC 2.7.1.39). Catalysed by homoserine kinase type II: ABAZ39_04610.
5) O-Phospho-L-homoserine <=> L-Threonine. O-Phospho-L-homoserine + H2O <=> L-Threonine + Orthophosphate (R01466, EC 4.2.3.1). Catalysed by threonine synthase: ABAZ39_04565, ABAZ39_18430.

Trehalose biosynthesis, D-glucose-1P => trehalose (module M00565, complete in this genome)
1) D-Glucose 1-phosphate <=> ADP-glucose. ATP + D-Glucose 1-phosphate <=> Diphosphate + ADP-glucose (R00948, EC 2.7.7.27). Catalysed by glucose-1-phosphate adenylyltransferase: glgC (ABAZ39_00415).
2) ADP-glucose <=> Amylose. ADP-glucose + Amylose <=> ADP + Amylose (R02421, EC 2.4.1.21). Catalysed by starch synthase: ABAZ39_00410.
3) Amylose <=> Starch (R02110, EC 2.4.1.18). Catalysed by 1,4-alpha-glucan branching enzyme: ABAZ39_05190.
4) Starch <=> Maltodextrin. Starch + n H2O <=> (n+1) Maltodextrin (R11261, EC 3.2.1.68). Catalysed by isoamylase: ABAZ39_05205, ABAZ39_11705, ABAZ39_20610.
5) Maltodextrin <=> 1-alpha-D-[(1->4)-alpha-D-Glucosyl](n-1)-alpha-D-glucopyranoside (R01824, EC 5.4.99.15). Catalysed by (1->4)-alpha-D-glucan 1-alpha-D-glucosylmutase: ABAZ39_19815, ABAZ39_19820.
6) 1-alpha-D-[(1->4)-alpha-D-Glucosyl](n-1)-alpha-D-glucopyranoside <=> alpha,alpha-Trehalose. 1-alpha-D-[(1->4)-alpha-D-Glucosyl](n-1)-alpha-D-glucopyranoside + H2O <=> alpha,alpha-Trehalose + Maltodextrin (R11256, EC 3.2.1.141). Catalysed by maltooligosyltrehalose trehalohydrolase: ABAZ39_03020.

Pantothenate biosynthesis, valine/L-aspartate => pantothenate (module M00119, complete in this genome)
1) L-Valine <=> 3-Methyl-2-oxobutanoic acid. Reaction R01214 (ABAZ39_12090, ABAZ39_19745, ABAZ39_26885), as in step 5 of module M00019.
2) 3-Methyl-2-oxobutanoic acid <=> 2-Dehydropantoate. 5,10-Methylenetetrahydrofolate + 3-Methyl-2-oxobutanoic acid + H2O <=> Tetrahydrofolate + 2-Dehydropantoate (R01226, EC 2.1.2.11). Catalysed by 3-methyl-2-oxobutanoate hydroxymethyltransferase: ABAZ39_09115.
3) 2-Dehydropantoate <=> (R)-Pantoate. (R)-Pantoate + NADP+ <=> 2-Dehydropantoate + NADPH + H+ (R02472, EC 1.1.1.169). Catalysed by 2-dehydropantoate 2-reductase: ABAZ39_07655, ABAZ39_11445, ABAZ39_23740, ABAZ39_25865, ABAZ39_30360.
4) New starting compound: L-Aspartate <=> beta-Alanine. L-Aspartate <=> beta-Alanine + CO2 (R00489, EC 4.1.1.11). Catalysed by aspartate 1-decarboxylase: ABAZ39_21545.
5) (R)-Pantoate + beta-Alanine <=> Pantothenate. ATP + (R)-Pantoate + beta-Alanine <=> AMP + Diphosphate + Pantothenate (R02473, EC 6.3.2.1). Catalysed by pantoate--beta-alanine ligase: ABAZ39_05590.

Leucine biosynthesis, 2-oxoisovalerate => 2-oxoisocaproate (module M00432, complete in this genome)
1) 3-Methyl-2-oxobutanoic acid + Acetyl-CoA <=> alpha-Isopropylmalate. alpha-Isopropylmalate + CoA <=> Acetyl-CoA + 3-Methyl-2-oxobutanoic acid + H2O (R01213, EC 2.3.3.13). Catalysed by 2-isopropylmalate synthase: ABAZ39_02970, ABAZ39_11250.
2) alpha-Isopropylmalate <=> (2R,3S)-3-Isopropylmalate. alpha-Isopropylmalate <=> 2-Isopropylmaleate + H2O (R03968, EC 4.2.1.33). Catalysed by 3-isopropylmalate/(R)-2-methylmalate dehydratase large subunit: ABAZ39_01640, ABAZ39_16525, ABAZ39_28845; 3-isopropylmalate/(R)-2-methylmalate dehydratase small subunit: ABAZ39_12365, ABAZ39_16530, ABAZ39_28840. Then: (2R,3S)-3-Isopropylmalate <=> 2-Isopropylmaleate + H2O (R04001, EC 4.2.1.33). Catalysed by 3-isopropylmalate/(R)-2-methylmalate dehydratase large subunit: ABAZ39_01640, ABAZ39_16525, ABAZ39_28845; 3-isopropylmalate/(R)-2-methylmalate dehydratase small subunit: ABAZ39_12365, ABAZ39_16530, ABAZ39_28840.
3) (2R,3S)-3-Isopropylmalate => 4-Methyl-2-oxopentanoate. (2R,3S)-3-Isopropylmalate + NAD+ <=> (2S)-2-Isopropyl-3-oxosuccinate + NADH + H+ (R04426, EC 1.1.1.85). Catalysed by 3-isopropylmalate dehydrogenase: ABAZ39_12360. Then: 4-Methyl-2-oxopentanoate + CO2 <=> (2S)-2-Isopropyl-3-oxosuccinate (R01652). Non-enzymatic.

dTDP-L-Rha biosynthesis, Glc-1P => dTDP-L-Rha (module M00793, complete in this genome)
1) D-Glucose 1-phosphate <=> dTDP-glucose. dTTP + D-Glucose 1-phosphate <=> Diphosphate + dTDP-glucose (R02328, EC 2.7.7.24). Catalysed by glucose-1-phosphate thymidylyltransferase: ABAZ39_32920.
2) dTDP-glucose <=> dTDP-4-oxo-6-deoxy-D-glucose. dTDP-glucose <=> dTDP-4-oxo-6-deoxy-D-glucose + H2O (R06513, EC 4.2.1.46). Catalysed by dTDP-glucose 4,6-dehydratase: ABAZ39_32910.
3) dTDP-4-oxo-6-deoxy-D-glucose <=> dTDP-4-dehydro-beta-L-rhamnose (R06514, EC 5.1.3.13). Catalysed by dTDP-4-dehydrorhamnose 3,5-epimerase: ABAZ39_32905.
4) dTDP-4-dehydro-beta-L-rhamnose <=> dTDP-L-rhamnose. dTDP-L-rhamnose + NADP+ <=> dTDP-4-dehydro-beta-L-rhamnose + NADPH + H+ (R02777, EC 1.1.1.133). Catalysed by dTDP-4-dehydrorhamnose reductase: ABAZ39_32915.

Cysteine biosynthesis, serine => cysteine (module M00021, complete in this genome)
1) L-Serine <=> O-Acetyl-L-serine. L-Serine + Acetyl-CoA <=> O-Acetyl-L-serine + CoA (R00586, EC 2.3.1.30). Catalysed by serine O-acetyltransferase: ABAZ39_09760, ABAZ39_10090, ABAZ39_26005, ABAZ39_31305.
2) O-Acetyl-L-serine + Hydrogen sulfide <=> L-Cysteine. O-Acetyl-L-serine + Hydrogen sulfide <=> L-Cysteine + Acetate (R00897, EC 2.5.1.47). Catalysed by cysteine synthase: ABAZ39_00180, ABAZ39_06600, ABAZ39_30045.

Heme biosynthesis, plants and bacteria, glutamate => heme (module M00121, partly present)
1) L-Glutamate <=> L-Glutamyl-tRNA(Glu). tRNA(Glu) + L-Glutamate + ATP <=> L-Glutamyl-tRNA(Glu) + Diphosphate + AMP (R05578, EC 6.1.1.17). Catalysed by glutamyl-tRNA synthetase: ABAZ39_08135, ABAZ39_11300.
2) L-Glutamyl-tRNA(Glu) <=> (S)-4-Amino-5-oxopentanoate. L-Glutamyl-tRNA(Glu) + NADPH + H+ <=> (S)-4-Amino-5-oxopentanoate + tRNA(Glu) + NADP+ (R04109, EC 1.2.1.70). Catalysed by glutamyl-tRNA reductase: ABAZ39_15480.
3) (S)-4-Amino-5-oxopentanoate <=> 5-Aminolevulinate. Reaction R02272. No gene is listed for this step.
4) 5-Aminolevulinate <=> Porphobilinogen. 2 5-Aminolevulinate <=> Porphobilinogen + 2 H2O (R00036, EC 4.2.1.24). Catalysed by porphobilinogen synthase: ABAZ39_06350.
5) Porphobilinogen <=> Hydroxymethylbilane. 4 Porphobilinogen + H2O <=> Hydroxymethylbilane + 4 Ammonia (R00084, EC 2.5.1.61). Catalysed by hydroxymethylbilane synthase: ABAZ39_12840.
6) Hydroxymethylbilane <=> Uroporphyrinogen III. Hydroxymethylbilane <=> Uroporphyrinogen III + H2O (R03165, EC 4.2.1.75). Catalysed by uroporphyrinogen-III synthase: ABAZ39_12845.
7) Uroporphyrinogen III <=> Coproporphyrinogen III. Uroporphyrinogen III <=> Coproporphyrinogen III + 4 CO2 (R03197, EC 4.1.1.37). Catalysed by uroporphyrinogen decarboxylase: ABAZ39_14125.
8) Coproporphyrinogen III <=> Protoporphyrinogen IX. Coproporphyrinogen III + Oxygen <=> Protoporphyrinogen IX + 2 CO2 + 2 H2O (R03220, EC 1.3.3.3). Catalysed by coproporphyrinogen III oxidase: ABAZ39_18730. Alternatively: Coproporphyrinogen III + 2 S-Adenosyl-L-methionine <=> Protoporphyrinogen IX + 2 CO2 + 2 L-Methionine + 2 5'-Deoxyadenosine (R06895, EC 1.3.98.3). Catalysed by oxygen-independent coproporphyrinogen III oxidase: ABAZ39_01810.
9) Protoporphyrinogen IX => Protoporphyrin. Protoporphyrinogen IX + 3 Acceptor <=> Protoporphyrin + 3 Reduced acceptor (R12605, EC 1.3.99.-). Catalysed by protoporphyrinogen IX oxidase: ABAZ39_14130.
10) Protoporphyrin <=> Heme. Protoporphyrin + Fe2+ <=> Heme + 2 H+ (R00310, EC 4.98.1.1). Catalysed by protoporphyrin/coproporphyrin ferrochelatase: hemH (ABAZ39_19345).

Riboflavin biosynthesis, plants and bacteria, GTP => riboflavin/FMN/FAD (module M00125, partly present)
1) GTP <=> 2,5-Diamino-6-(5-phospho-D-ribosylamino)pyrimidin-4(3H)-one. GTP + 4 H2O <=> Formate + 2,5-Diamino-6-(5-phospho-D-ribosylamino)pyrimidin-4(3H)-one + 2 Orthophosphate (R00425, EC 3.5.4.25). Catalysed by GTP cyclohydrolase II: ABAZ39_13990; 3,4-dihydroxy 2-butanone 4-phosphate synthase / GTP cyclohydrolase II: ABAZ39_05910.
2) 2,5-Diamino-6-(5-phospho-D-ribosylamino)pyrimidin-4(3H)-one <=> 5-Amino-6-(5'-phosphoribosylamino)uracil. 2,5-Diamino-6-(5-phospho-D-ribosylamino)pyrimidin-4(3H)-one + H2O <=> 5-Amino-6-(5'-phosphoribosylamino)uracil + Ammonia (R03459, EC 3.5.4.26). Catalysed by diaminohydroxyphosphoribosylaminopyrimidine deaminase / 5-amino-6-(5-phosphoribosylamino)uracil reductase: ABAZ39_05900.
3) 5-Amino-6-(5'-phosphoribosylamino)uracil <=> 5-Amino-6-(5'-phospho-D-ribitylamino)uracil. 5-Amino-6-(5'-phospho-D-ribitylamino)uracil + NADP+ <=> 5-Amino-6-(5'-phosphoribosylamino)uracil + NADPH + H+ (R03458, EC 1.1.1.193). Catalysed by diaminohydroxyphosphoribosylaminopyrimidine deaminase / 5-amino-6-(5-phosphoribosylamino)uracil reductase: ABAZ39_05900.
4) 5-Amino-6-(5'-phospho-D-ribitylamino)uracil <=> 5-Amino-6-(1-D-ribitylamino)uracil. Reaction R07280. No gene is listed for this step.
5) New starting compound: D-Ribulose 5-phosphate <=> L-3,4-Dihydroxybutan-2-one 4-phosphate. D-Ribulose 5-phosphate <=> L-3,4-Dihydroxybutan-2-one 4-phosphate + Formate (R07281, EC 4.1.99.12). Catalysed by 3,4-dihydroxy 2-butanone 4-phosphate synthase: ribB (ABAZ39_11000); 3,4-dihydroxy 2-butanone 4-phosphate synthase / GTP cyclohydrolase II: ABAZ39_05910.
6) 5-Amino-6-(1-D-ribitylamino)uracil + L-3,4-Dihydroxybutan-2-one 4-phosphate <=> 6,7-Dimethyl-8-(D-ribityl)lumazine. 5-Amino-6-(1-D-ribitylamino)uracil + L-3,4-Dihydroxybutan-2-one 4-phosphate <=> 6,7-Dimethyl-8-(D-ribityl)lumazine + 2 H2O + Orthophosphate (R04457, EC 2.5.1.78). Catalysed by 6,7-dimethyl-8-ribityllumazine synthase: ABAZ39_05915.
7) 6,7-Dimethyl-8-(D-ribityl)lumazine <=> Riboflavin. 2 6,7-Dimethyl-8-(D-ribityl)lumazine <=> Riboflavin + 5-Amino-6-(1-D-ribitylamino)uracil (R00066, EC 2.5.1.9). Catalysed by riboflavin synthase: ABAZ39_05905.
8) Riboflavin <=> FMN. ATP + Riboflavin <=> ADP + FMN (R00549, EC 2.7.1.26). Catalysed by riboflavin kinase / FMN adenylyltransferase: ABAZ39_10490.
9) FMN <=> FAD. ATP + FMN <=> Diphosphate + FAD (R00161, EC 2.7.7.2). Catalysed by riboflavin kinase / FMN adenylyltransferase: ABAZ39_10490.

C5 isoprenoid biosynthesis, non-mevalonate pathway (module M00096, partly present)
1) D-Glyceraldehyde 3-phosphate + Pyruvate <=> 1-Deoxy-D-xylulose 5-phosphate. Pyruvate + D-Glyceraldehyde 3-phosphate <=> 1-Deoxy-D-xylulose 5-phosphate + CO2 (R05636, EC 2.2.1.7). Catalysed by 1-deoxy-D-xylulose-5-phosphate synthase: ABAZ39_18665.
2) 1-Deoxy-D-xylulose 5-phosphate <=> 2-C-Methyl-D-erythritol 4-phosphate. 2-C-Methyl-D-erythritol 4-phosphate + NADP+ <=> 1-Deoxy-D-xylulose 5-phosphate + NADPH + H+ (R05688, EC 1.1.1.267). Catalysed by 1-deoxy-D-xylulose-5-phosphate reductoisomerase: ABAZ39_08205.
3) 2-C-Methyl-D-erythritol 4-phosphate <=> 4-(Cytidine 5'-diphospho)-2-C-methyl-D-erythritol. 2-C-Methyl-D-erythritol 4-phosphate + CTP <=> 4-(Cytidine 5'-diphospho)-2-C-methyl-D-erythritol + Diphosphate (R05633, EC 2.7.7.60). Catalysed by 2-C-methyl-D-erythritol 4-phosphate cytidylyltransferase / 2-C-methyl-D-erythritol 2,4-cyclodiphosphate synthase: ispDF (ABAZ39_17530).
4) 4-(Cytidine 5'-diphospho)-2-C-methyl-D-erythritol <=> 2-Phospho-4-(cytidine 5'-diphospho)-2-C-methyl-D-erythritol. 4-(Cytidine 5'-diphospho)-2-C-methyl-D-erythritol + ATP <=> 2-Phospho-4-(cytidine 5'-diphospho)-2-C-methyl-D-erythritol + ADP (R05634, EC 2.7.1.148). Catalysed by 4-diphosphocytidyl-2-C-methyl-D-erythritol kinase: ABAZ39_23010.
5) 2-Phospho-4-(cytidine 5'-diphospho)-2-C-methyl-D-erythritol <=> 2-C-Methyl-D-erythritol 2,4-cyclodiphosphate. 2-Phospho-4-(cytidine 5'-diphospho)-2-C-methyl-D-erythritol <=> 2-C-Methyl-D-erythritol 2,4-cyclodiphosphate + CMP (R05637, EC 4.6.1.12). Catalysed by 2-C-methyl-D-erythritol 4-phosphate cytidylyltransferase / 2-C-methyl-D-erythritol 2,4-cyclodiphosphate synthase: ispDF.
6) 2-C-Methyl-D-erythritol 2,4-cyclodiphosphate <=> 1-Hydroxy-2-methyl-2-butenyl 4-diphosphate. 2-C-Methyl-D-erythritol 2,4-cyclodiphosphate + 2 Reduced ferredoxin <=> 1-Hydroxy-2-methyl-2-butenyl 4-diphosphate + H2O + 2 Oxidized ferredoxin (R08689, EC 1.17.7.1). Catalysed by (E)-4-hydroxy-3-methylbut-2-enyl-diphosphate synthase: ABAZ39_15485. Alternatively: 1-Hydroxy-2-methyl-2-butenyl 4-diphosphate + H2O + Oxidized flavodoxin <=> 2-C-Methyl-D-erythritol 2,4-cyclodiphosphate + Reduced flavodoxin (R10859, EC 1.17.7.3). Catalysed by (E)-4-hydroxy-3-methylbut-2-enyl-diphosphate synthase: ABAZ39_15485.
7) 1-Hydroxy-2-methyl-2-butenyl 4-diphosphate <=> Isopentenyl diphosphate. 1-Hydroxy-2-methyl-2-butenyl 4-diphosphate + 2 Reduced ferredoxin + 2 H+ <=> Isopentenyl diphosphate + 2 Oxidized ferredoxin + H2O (R05884, EC 1.17.7.4). Catalysed by 4-hydroxy-3-methylbut-2-en-1-yl diphosphate reductase: ispH (ABAZ39_04620).
8) Isopentenyl diphosphate <=> Dimethylallyl diphosphate. Reaction R01123. No gene is listed for this step.

Lysine biosynthesis, DAP aminotransferase pathway, aspartate => lysine (module M00527, partly present)
1) L-Aspartate <=> 4-Phospho-L-aspartate. Reaction R00480 (ABAZ39_15505), as in step 1 of module M00018.
2) 4-Phospho-L-aspartate <=> L-Aspartate 4-semialdehyde. Reaction R02291 (ABAZ39_12125, ABAZ39_17190), as in step 2 of module M00018.
3) L-Aspartate 4-semialdehyde <=> (2S,4S)-4-Hydroxy-2,3,4,5-tetrahydrodipicolinate. L-Aspartate 4-semialdehyde + Pyruvate <=> (2S,4S)-4-Hydroxy-2,3,4,5-tetrahydrodipicolinate + H2O (R10147, EC 4.3.3.7). Catalysed by 4-hydroxy-tetrahydrodipicolinate synthase: ABAZ39_06325, ABAZ39_26055, ABAZ39_26095, ABAZ39_28155, ABAZ39_29820.
4) (2S,4S)-4-Hydroxy-2,3,4,5-tetrahydrodipicolinate <=> 2,3,4,5-Tetrahydrodipicolinate. 2,3,4,5-Tetrahydrodipicolinate + NAD+ + H2O <=> (2S,4S)-4-Hydroxy-2,3,4,5-tetrahydrodipicolinate + NADH + H+ (R04198, EC 1.17.1.8). Catalysed by 4-hydroxy-tetrahydrodipicolinate reductase: ABAZ39_14285. Alternatively: 2,3,4,5-Tetrahydrodipicolinate + NADP+ + H2O <=> (2S,4S)-4-Hydroxy-2,3,4,5-tetrahydrodipicolinate + NADPH + H+ (R04199, EC 1.17.1.8). Catalysed by 4-hydroxy-tetrahydrodipicolinate reductase: ABAZ39_14285.
5) 2,3,4,5-Tetrahydrodipicolinate <=> LL-2,6-Diaminoheptanedioate. Reaction R07613. No gene is listed for this step.
6) LL-2,6-Diaminoheptanedioate <=> meso-2,6-Diaminoheptanedioate (R02735, EC 5.1.1.7). Catalysed by diaminopimelate epimerase: ABAZ39_12390.
7) meso-2,6-Diaminoheptanedioate <=> L-Lysine. meso-2,6-Diaminoheptanedioate <=> L-Lysine + CO2 (R00451, EC 4.1.1.20). Catalysed by diaminopimelate decarboxylase: ABAZ39_20150.

Ubiquinone biosynthesis, prokaryotes, chorismate (+ polyprenyl-PP) => ubiquinol (module M00117, partly present)
1) Chorismate <=> 4-Hydroxybenzoate. Reaction R01302. No gene is listed for this step.
2) 4-Hydroxybenzoate + all-trans-Polyprenyl diphosphate <=> 4-Hydroxy-3-polyprenylbenzoate. all-trans-Polyprenyl diphosphate + 4-Hydroxybenzoate <=> 4-Hydroxy-3-polyprenylbenzoate + Diphosphate (R05000, EC 2.5.1.39). Catalysed by 4-hydroxybenzoate polyprenyltransferase: ABAZ39_03245.
3) 4-Hydroxy-3-polyprenylbenzoate <=> 2-Polyprenylphenol. 2-Polyprenylphenol + CO2 <=> 4-Hydroxy-3-polyprenylbenzoate (R04985, EC 4.1.1.98). Catalysed by 4-hydroxy-3-polyprenylbenzoate decarboxylase: ABAZ39_03225; flavin prenyltransferase: ABAZ39_09345.
4) 2-Polyprenylphenol <=> 2-Polyprenyl-6-hydroxyphenol. Reaction R08768. No gene is listed for this step.
5) 2-Polyprenyl-6-hydroxyphenol <=> 2-Polyprenyl-6-methoxyphenol. 2-Polyprenyl-6-hydroxyphenol + S-Adenosyl-L-methionine <=> 2-Polyprenyl-6-methoxyphenol + S-Adenosyl-L-homocysteine (R08769, EC 2.1.1.222). Catalysed by 2-polyprenyl-6-hydroxyphenyl methylase / 3-demethylubiquinone-9 3-methyltransferase: ABAZ39_15510.
6) 2-Polyprenyl-6-methoxyphenol <=> 2-Methoxy-6-all-trans-polyprenyl-1,4-benzoquinol. 2-Polyprenyl-6-methoxyphenol + Oxygen <=> 2-Methoxy-6-all-trans-polyprenyl-1,4-benzoquinol + H2O (R12658, EC 1.14.13.-). Catalysed by 2-octaprenyl-6-methoxyphenol hydroxylase: ABAZ39_13580.
7) 2-Methoxy-6-all-trans-polyprenyl-1,4-benzoquinol <=> 5-Methoxy-2-methyl-3-(all-trans-polyprenyl)benzene-1,4-diol. S-Adenosyl-L-methionine + 2-Methoxy-6-all-trans-polyprenyl-1,4-benzoquinol <=> S-Adenosyl-L-homocysteine + 5-Methoxy-2-methyl-3-(all-trans-polyprenyl)benzene-1,4-diol (R09737, EC 2.1.1.201). Catalysed by demethylmenaquinone methyltransferase / 2-methoxy-6-polyprenyl-1,4-benzoquinol methylase: ubiE (ABAZ39_14560).
8) 5-Methoxy-2-methyl-3-(all-trans-polyprenyl)benzene-1,4-diol <=> 3-Demethylubiquinol. 5-Methoxy-2-methyl-3-(all-trans-polyprenyl)benzene-1,4-diol + Reduced acceptor + Oxygen <=> 3-Demethylubiquinol + Acceptor + H2O (R12067, EC 1.14.99.60). Catalysed by 3-demethoxyubiquinol 3-hydroxylase: ABAZ39_01455, ABAZ39_02420.
9) 3-Demethylubiquinol <=> Ubiquinol. S-Adenosyl-L-methionine + 3-Demethylubiquinol <=> S-Adenosyl-L-homocysteine + Ubiquinol (R12657, EC 2.1.1.64). Catalysed by 2-polyprenyl-6-hydroxyphenyl methylase / 3-demethylubiquinone-9 3-methyltransferase: ABAZ39_15510.

Ubiquinone biosynthesis, O2-independent, prokaryotes, chorismate (+ polyprenyl-PP) => ubiquinol (module M00989, partly present)
1) Chorismate <=> 4-Hydroxybenzoate. Reaction R01302. No gene is listed for this step.
2) 4-Hydroxybenzoate + all-trans-Polyprenyl diphosphate <=> 4-Hydroxy-3-polyprenylbenzoate. Reaction R05000 (ABAZ39_03245), as in step 2 of module M00117.
3) 4-Hydroxy-3-polyprenylbenzoate <=> 2-Polyprenylphenol. Reaction R04985 (ABAZ39_03225, ABAZ39_09345), as in step 3 of module M00117.
4) 2-Polyprenylphenol <=> 2-Polyprenyl-6-hydroxyphenol. 2-Polyprenylphenol + Prephenate + Acceptor <=> 2-Polyprenyl-6-hydroxyphenol + Phenylpyruvate + CO2 + Reduced acceptor (R13439, EC 1.97.1.15). Catalysed by 2-(all-trans-polyprenyl)phenol 6-hydroxylase (prephenate) UbiU: ABAZ39_27805; 2-(all-trans-polyprenyl)phenol 6-hydroxylase (prephenate) UbiV: ABAZ39_27800.
5) 2-Polyprenyl-6-hydroxyphenol <=> 2-Polyprenyl-6-methoxyphenol. Reaction R08769 (ABAZ39_15510), as in step 5 of module M00117.
6) 2-Polyprenyl-6-methoxyphenol <=> 2-Methoxy-6-all-trans-polyprenyl-1,4-benzoquinol. 2-Polyprenyl-6-methoxyphenol + Prephenate + Acceptor <=> 2-Methoxy-6-all-trans-polyprenyl-1,4-benzoquinol + Phenylpyruvate + CO2 + Reduced acceptor (R13440, EC 1.97.1.15). Catalysed by 2-(all-trans-polyprenyl)phenol 6-hydroxylase (prephenate) UbiU: ABAZ39_27805; 2-(all-trans-polyprenyl)phenol 6-hydroxylase (prephenate) UbiV: ABAZ39_27800.
7) 2-Methoxy-6-all-trans-polyprenyl-1,4-benzoquinol <=> 5-Methoxy-2-methyl-3-(all-trans-polyprenyl)benzene-1,4-diol. Reaction R09737 (ubiE), as in step 7 of module M00117.
